Nucleotide sugar metabolism in Escherichia coli KTE39
Subsystem of AGORA2 Escherichia coli KTE39, a genome-scale metabolic model of Escherichia coli KTE39, version 2.01. It holds 6 reactions and 21 genes.

reaction | equation | compartment | EC | gene rule | PMID
AGPGT: GTP:alpha-D-glucose-1-phosphate guanylyltransferase | D-Glucose 1-phosphate + GTP + proton => GDP-glucose + Diphosphate | cytosol | - | WP_000030749.1 or WG9_RS17125 or WP_000011621.1 or WG9_RS06145 | -
DDOGE: CDP-3,6-dideoxy-D-glucose 2-epimerase | CDP-3,6-dideoxy-D-glucose <=> CDP-3,6-dideoxy-D-mannose | cytosol | - | WG9_RS10720 or WP_000734419.1 or WP_000866670.1 or WG9_RS01820 | -
G1PAT: ADP:glucose-1-phosphate adenylyltransferase | ADP + D-Glucose 1-phosphate + proton <=> ADP alpha-D-glucoside(2-) + hydrogenphosphate | cytosol | - | WP_001090357.1 | -
G1PTT: Glucose-1-Phosphate Thymidylyltransferase | dTTP + D-Glucose 1-phosphate + proton => dTDP-glucose(2-) + Diphosphate | cytosol | 2.7.7.24 | WG9_RS10675 or WG9_RS20245 or WP_000857504.1 or WP_000676064.1 or WG9_RS19550 or WG9_RS01805 | -
TDPGDH: DTDPglucose 4, 6-Dehydratase | dTDP-glucose(2-) => dTDP-4-dehydro-6-deoxy-alpha-D-glucose(2-) + Water | cytosol | 4.2.1.46 | WP_001226625.1 or WG9_RS10665 or WG9_RS01810 or WP_000699384.1 | -
R5PPT: ATP:D-ribose-5-phosphate 1-phosphotransferase | ATP + alpha-D-Ribose 5-phosphate <=> ADP + proton + D-Ribose 1,5-bisphosphate | cytosol | - | WP_000068076.1 or WG9_RS14865 | -